One subsystem of YT_bin_39_pep (JianfengLiu1/Biohydrogen_GEMs_iMeta), a genome-scale metabolic model of an organism or community that the file does not name: 10 reactions and 5 genes.
The model file names no subsystems; reactions are grouped by the subsystem or pathway that their identifiers have in BiGG, VMH, KEGG or MetaCyc, so a group may be only a fragment of its pathway.

1. Tetrahydrodipicolinate acetyltransferase, EC 2.3.1.-, 2.3.1.89
   Acetyl-CoA + H2O + 2,3,4,5-Tetrahydrodipicolinate <-> N Acetyl L 2 amino 6 oxopimelate + CoA  (cytosol)
   Rhea 13085, 13086; KEGG R04364; MetaNetX MNXR95864

2. Acetyl L L diaminopimelate aminotransferase
   N Acetyl L 2 amino 6 oxopimelate + L-Glutamate -> N6 Acetyl LL 2 6 diaminopimelate + 2-Oxoglutarate  (cytosol)
   MetaNetX MNXR95903

3. N6 acetyl LL 2 6 diaminoheptanedioate amidohydrolase
   N6 Acetyl LL 2 6 diaminopimelate + H2O <-> LL-2,6-Diaminoheptanedioate + Acetate  (cytosol)
   MetaNetX MNXR95477

4. Imidazoleglycerol phosphate dehydratase, EC 4.2.1.19
   D-erythro-1-(Imidazol-4-yl)glycerol 3-phosphate -> H2O + 3-(Imidazol-4-yl)-2-oxopropyl phosphate  (cytosol)
   Genes: YT_bin_39_GM001963
   Rhea 11040, 11041; KEGG R03457; MetaNetX MNXR100813

5. L amino acid ligase  L glycine L glycine
   ATP + 2 Glycine -> ADP + Glycylglycine + H+ + Phosphate  (cytosol)
   MetaNetX MNXR100956

6. Ornithine transacetylase, EC 2.3.1.35
   N2-Acetyl-L-ornithine + L-Glutamate <-> N-Acetyl-L-glutamate + L Ornithine  (cytosol)
   Genes: YT_bin_39_GM000553
   Rhea 15349, 15350; KEGG R02282; MetaNetX MNXR102221

7. Ornithine carbamoyltransferase, EC 2.1.3.3
   Carbamoyl phosphate + L Ornithine <-> L-Citrulline + H+ + Phosphate  (cytosol)
   Genes: YT_bin_39_GM001116
   Rhea 19513, 19514; KEGG R01398; MetaNetX MNXR102137

8. Tryptophanase  L cysteine, EC 4.4.1.1, 4.4.1.28, 4.4.1.8
   L-Cysteine + H2O -> Hydrogen sulfide + Ammonium + Pyruvate  (cytosol)
   Genes: YT_bin_39_GM001646
   Rhea 24931, 24932; KEGG R00782; MetaNetX MNXR96994

9. L methionine R oxide reductase  trdrd
   L methionine R oxide + Reduced thioredoxin -> H2O + L-Methionine + Oxidized thioredoxin  (cytosol)
   Genes: YT_bin_39_GM000739
   MetaNetX MNXR101485

10. L methionine R oxide  H2O2
   Hydrogen peroxide + L-Methionine -> H2O + L methionine R oxide  (cytosol)
   Genes: YT_bin_39_GM000739
   MetaNetX MNXR101486

Genes: YT_bin_39_GM001963, YT_bin_39_GM000739, YT_bin_39_GM001116, YT_bin_39_GM000553, YT_bin_39_GM001646

Subsystem: Amino acids and related molecules